One subsystem of AGORA 1.03 Bifidobacterium bifidum PRL2010, a genome-scale metabolic model of Bifidobacterium bifidum PRL2010: 4 reactions and 8 genes.

1. Acetoacetyl Coenzyme A:Acetate Coa-Transferase, EC 6.2.1.16
   acetoacetate + ATP + CoA -> Acetoacetyl-CoA + AMP + Diphosphate  (cytosol)
   Genes: 702459.6.peg.1127 or 702459.6.peg.1122 or 702459.6.peg.398 or 702459.6.peg.318 or 702459.6.peg.869

2. 2-Oxobutanoate formate lyase, EC 2.3.1, 2.3.1.54
   2-Oxobutanoate + CoA -> Formate + Propanoyl-CoA  (cytosol)
   Genes: 702459.6.peg.1293

3. Phosphate acetyltransferase, EC 2.3.1.222, 2.3.1.8
   phosphate + Propanoyl-CoA -> CoA + Propanoyl phosphate  (cytosol)
   Genes: 702459.6.peg.801

4. Propionate kinase, EC 2.7.2.15
   ADP + Propanoyl phosphate <-> ATP + propionate  (cytosol)
   Genes: 702459.6.peg.800

Genes: 702459.6.peg.1127, 702459.6.peg.1122, 702459.6.peg.398, 702459.6.peg.318, 702459.6.peg.869, 702459.6.peg.1293, 702459.6.peg.800, 702459.6.peg.801

Subsystem: Propanoate metabolism